Streptomycin biosynthesis in Leptospira borgpetersenii
Subsystem of 174.80 (emmamglass/PATHGENN), a genome-scale metabolic model of Leptospira borgpetersenii. It holds 7 reactions and 13 genes.
The model file names no subsystems; reactions are grouped by the subsystem or pathway that their identifiers have in BiGG, VMH, KEGG or MetaCyc, so a group may be only a fragment of its pathway.
Identifiers like lbj:LBJ_1308 are KEGG genes, often of other species, which seem to stand in for this genome's matching genes.

- Inositol 3-phosphate + H2O → Phosphate + L-Inositol in the cytosol. Myo-Inositol-1(Or 4)-Monophosphatase (EC 3.1.3.25), encoded by lbj:LBJ_1308.
- NAD + L-Inositol ⇌ 2-Inosose + NADH + H+ in the cytosol. myo-Inositol:NAD+ 2-oxidoreductase (EC 1.1.1.18), encoded by meku:HUW50_03535 or pswu:SY83_02090.
- TTP + Glucose-1-phosphate ⇌ PPi + dTDPglucose in the cytosol. Dttp:Alpha-D-Glucose-1-Phosphate Thymidylyltransferase (EC 2.7.7.24), encoded by lbj:LBJ_0369 or lbj:LBJ_1184.
- dTDPglucose → H2O + dTDP-4-oxo-6-deoxy-D-glucose in the cytosol. Dtdp-Glucose 4,6-Dehydratase (EC 4.2.1.46), encoded by lil:LA_1606 or lbj:LBJ_1183 or aii:E4K63_02220.
- dTDP-4-oxo-6-deoxy-D-glucose ⇌ dTDP-4-oxo-L-rhamnose in the cytosol. dTDP-4-dehydro-6-deoxy-D-glucose 3,5-epimerase (EC 5.1.3.13), encoded by blep:AL038_11810 or lmay:DPV73_15835 or lbj:LBJ_1181.
- NADPH + H+ + dTDP-4-oxo-L-rhamnose ⇌ dTDP-rhamnose + NADP in the cytosol. Dtdp-4-Dehydrorhamnose Reductase (EC 1.1.1.133), encoded by lbj:LBJ_1182.
- ATP + D-Glucose ⇌ ADP + H+ + D-glucose-6-phosphate in the cytosol. Hexokinase (EC 2.7.1.1, 2.7.1.2), encoded by lbj:LBJ_2173.

Genes: blep:AL038_11810, lmay:DPV73_15835, lbj:LBJ_1181, lil:LA_1606, lbj:LBJ_1183, aii:E4K63_02220, lbj:LBJ_1308, lbj:LBJ_0369, lbj:LBJ_1184, lbj:LBJ_2173, meku:HUW50_03535, pswu:SY83_02090, lbj:LBJ_1182